Membrane Lipid Metabolism in Klebsiella pneumoniae subsp. pneumoniae MGH 78578
Subsystem of KpSC_pan_metabolic_model_v2 (lazzarigioele/paper_gempipe), a genome-scale metabolic model of Klebsiella pneumoniae subsp. pneumoniae MGH 78578. It holds 57 reactions and 28 genes.
The model file names no subsystems; reactions are grouped by the subsystem or pathway that their identifiers have in BiGG, VMH, KEGG or MetaCyc, so a group may be only a fragment of its pathway.

- Flavin adenine dinucleotide oxidized + Stearoyl-CoA (n-C18:0CoA) <=> Flavin adenine dinucleotide reduced + Trans-Octadec-2-enoyl-CoA in the cytosol. Acyl-CoA dehydrogenase (octadecanoyl-CoA), encoded by fadE.
- (S)-3-Hydroxyoctadecanoyl-CoA <=> H2O + Trans-Octadec-2-enoyl-CoA in the cytosol. 3-hydroxyacyl-CoA dehydratase (3-hydroxyoctadecanoyl-CoA) (EC 4.2.1.134, 4.2.1.17), encoded by fadB or yfcX.
- Hexadecenoyl-CoA (n-C16:1CoA) => Trans-Hexadec-2-enoyl-CoA in the cytosol. 3-cis-2-trans-enoyl-CoA isomerase (EC 5.3.3.8), encoded by fadB.
- Flavin adenine dinucleotide oxidized + Palmitoyl-CoA (n-C16:0CoA) <=> Flavin adenine dinucleotide reduced + Trans-Hexadec-2-enoyl-CoA in the cytosol. Acyl-CoA dehydrogenase (hexadecanoyl-CoA) (EC 1.3.99.3, 1.3.8.9, 1.3.99.-, 1.3.3.6, 1.3.8.8, 1.3.8.7), encoded by fadE.
- (S)-3-Hydroxyhexadecanoyl-CoA <=> H2O + Trans-Hexadec-2-enoyl-CoA in the cytosol. 3-hydroxyacyl-CoA dehydratase (3-hydroxyhexadecanoyl-CoA) (EC 4.2.1.17, 4.2.1.74), encoded by yfcX or fadB or paaG or paaF or 16780_6_39_00662.
- Octadecenoyl-CoA (n-C18:1CoA) => Trans-Octadec-2-enoyl-CoA in the cytosol. 3-cis-2-trans-enoyl-CoA isomerase (EC 5.3.3.8), encoded by fadB.
- Tetradecenoyl-CoA (n-C14:1CoA) => Trans-Tetradec-2-enoyl-CoA in the cytosol. 3-cis-2-trans-enoyl-CoA isomerase (EC 5.3.3.8), encoded by fadB.
- Flavin adenine dinucleotide oxidized + Tetradecanoyl-CoA (n-C14:0CoA) <=> Flavin adenine dinucleotide reduced + Trans-Tetradec-2-enoyl-CoA in the cytosol. Acyl-CoA dehydrogenase (tetradecanoyl-CoA) (EC 1.3.99.3, 1.3.8.9, 1.3.99.-, 1.3.3.6, 1.3.8.8, 1.3.8.7), encoded by fadE.
- (S)-3-Hydroxytetradecanoyl-CoA <=> H2O + Trans-Tetradec-2-enoyl-CoA in the cytosol. 3-hydroxyacyl-CoA dehydratase (3-hydroxytetradecanoyl-CoA) (EC 4.2.1.17, 4.2.1.74), encoded by yfcX or fadB or paaG or paaF or 16780_6_39_00662.
- 2 Acetyl-CoA <=> Acetoacetyl-CoA + Coenzyme A in the cytosol. Acetyl-CoA C-acetyltransferase (EC 2.3.1.9), encoded by yqeF or KPN_01540 or KPN_02055.
- Acetoacetyl-CoA + Coenzyme A => 2 Acetyl-CoA in the cytosol. 3-ketoacyl-CoA thiolase (EC 2.3.1.9), encoded by yfcY or fadA or 16870_8_36_00858 or KPN_01540 or paaJ.
- Acetyl-CoA + ATP + Bicarbonate => ADP + H+ + Malonyl CoA + Phosphate in the cytosol. Acetyl-CoA carboxylase (EC 6.4.1.2), encoded by accD and accC and accA and (accB or Klebsiella_variicola_KSB2_3A_04151).
- Acyl carrier protein + Malonyl CoA <=> Coenzyme A + Malonyl-[acyl-carrier protein] in the cytosol. Malonyl-CoA-ACP transacylase (EC 2.3.1.85, 2.3.1.86, 2.3.1.0, 2.3.1.39, 2.3.1.-), encoded by acpP and (fabD or KPN_01558).
- Acetyl-ACP + H+ + Malonyl-[acyl-carrier protein] => Acyl carrier protein + Acetoacetyl-ACP + CO2 in the cytosol. Beta-ketoacyl-ACP synthase (EC 2.3.1.180, 2.3.1.85, 2.3.1.86, 2.3.1.179, 2.3.1.-, 2.3.1.41), encoded by fabF or fabB or K_pneumoniae_SB617_05107 or Klebsiella_pneumoniae_INF350_02403.
- Acyl carrier protein + Acetyl-CoA <=> Acetyl-ACP + Coenzyme A in the cytosol. Acetyl-CoA ACP transacylase (EC 2.3.1.180, 2.3.1.85, 2.3.1.86, 2.3.1.179, 2.3.1.-, 2.3.1.38, 2.3.1.41), encoded by acpP and fabH.
- Acetyl-CoA + H+ + Malonyl-[acyl-carrier protein] => Acetoacetyl-ACP + CO2 + Coenzyme A in the cytosol. Beta-ketoacyl-ACP synthase (2) (EC 2.3.1.180), encoded by fabH.
- H+ + Malonyl-[acyl-carrier protein] => Acetyl-ACP + CO2 in the cytosol. Malonyl-ACP decarboxylase (EC 4.1.1.87), encoded by fabB or (KPN_01561 and KPN_01560).
- 3-Oxooctadecanoyl-CoA + Coenzyme A <=> Acetyl-CoA + Palmitoyl-CoA (n-C16:0CoA) in the cytosol. Acetyl-CoA acyltransferase (hexadecanoyl-CoA) (r), encoded by yfcY or fadA.
- Acetoacetyl-CoA + H+ + Nicotinamide adenine dinucleotide - reduced <=> (S)-3-Hydroxybutanoyl-CoA + Nicotinamide adenine dinucleotide in the cytosol. 3-hydroxyacyl-CoA dehydrogenase (acetoacetyl-CoA) (EC 1.1.1.35), encoded by fadB or yfcX.
- (S)-3-Hydroxybutanoyl-CoA <=> Crotonoyl-CoA + H2O in the cytosol. 3-hydroxyacyl-CoA dehydratase (3-hydroxybutanoyl-CoA) (EC 4.2.1.150, 4.2.1.17, 4.2.1.55), encoded by yfcX or fadB or paaG or paaF or 16780_6_39_00662.
- Butanoyl-CoA + Flavin adenine dinucleotide oxidized <=> Crotonoyl-CoA + Flavin adenine dinucleotide reduced in the cytosol. Acyl-CoA dehydrogenase (butanoyl-CoA) (EC 1.3.99.3, 1.3.8.1, 1.3.99.-, 1.3.3.6, 1.3.8.7), encoded by fadE.
- (S)-3-Hydroxybutanoyl-CoA + Nicotinamide adenine dinucleotide => Acetoacetyl-CoA + H+ + Nicotinamide adenine dinucleotide - reduced in the cytosol. 3-hydroxyacyl-CoA dehydrogenase (acetoacetyl-CoA) (EC 1.1.1.35), encoded by yfcX or fadB.
- Flavin adenine dinucleotide oxidized + Hexanoyl-CoA (n-C6:0CoA) <=> Flavin adenine dinucleotide reduced + Trans-Hex-2-enoyl-CoA in the cytosol. Acyl-CoA dehydrogenase (hexanoyl-CoA) (EC 1.3.99.3), encoded by fadE.
- (S)-3-Hydroxyhexanoyl-CoA <=> H2O + Trans-Hex-2-enoyl-CoA in the cytosol. 3-hydroxyacyl-CoA dehydratase (3-hydroxyhexanoyl-CoA) (EC 4.2.1.17, 4.2.1.74), encoded by yfcX or fadB or paaG or paaF or 16780_6_39_00662.
- Flavin adenine dinucleotide oxidized + Octanoyl-CoA (n-C8:0CoA) <=> Flavin adenine dinucleotide reduced + Trans-Oct-2-enoyl-CoA in the cytosol. Acyl-CoA dehydrogenase (octanoyl-CoA) (EC 1.3.99.3, 1.3.99.-, 1.3.3.6, 1.3.8.8, 1.3.8.7), encoded by fadE.
- (S)-3-Hydroxyoctanoyl-CoA <=> H2O + Trans-Oct-2-enoyl-CoA in the cytosol. 3-hydroxyacyl-CoA dehydratase (3-hydroxyoctanoyl-CoA) (EC 4.2.1.17, 4.2.1.74), encoded by yfcX or fadB or paaG or paaF or 16780_6_39_00662.
- Decanoyl-CoA (n-C10:0CoA) + Flavin adenine dinucleotide oxidized <=> Trans-Dec-2-enoyl-CoA + Flavin adenine dinucleotide reduced in the cytosol. Acyl-CoA dehydrogenase (decanoyl-CoA) (EC 1.3.99.3), encoded by fadE.
- (S)-3-Hydroxydecanoyl-CoA <=> Trans-Dec-2-enoyl-CoA + H2O in the cytosol. 3-hydroxyacyl-CoA dehydratase (3-hydroxydecanoyl-CoA) (EC 4.2.1.17, 4.2.1.74), encoded by yfcX or fadB or paaG or paaF or 16780_6_39_00662.
- Dodecanoyl-CoA (n-C12:0CoA) + Flavin adenine dinucleotide oxidized <=> Trans-Dodec-2-enoyl-CoA + Flavin adenine dinucleotide reduced in the cytosol. Acyl-CoA dehydrogenase (dodecanoyl-CoA) (EC 1.3.99.3, 1.3.99.-, 1.3.3.6, 1.3.8.8, 1.3.8.7), encoded by fadE.
- (S)-3-Hydroxydodecanoyl-CoA <=> Trans-Dodec-2-enoyl-CoA + H2O in the cytosol. 3-hydroxyacyl-CoA dehydratase (3-hydroxydodecanoyl-CoA) (EC 4.2.1.17, 4.2.1.74), encoded by yfcX or fadB or paaG or paaF or 16780_6_39_00662.
- (S)-3-Hydroxyhexanoyl-CoA + Nicotinamide adenine dinucleotide => 3-Oxohexanoyl-CoA + H+ + Nicotinamide adenine dinucleotide - reduced in the cytosol. 3-hydroxyacyl-CoA dehydrogenase (3-oxohexanoyl-CoA) (EC 1.1.1.35, 1.1.1.211), encoded by yfcX or fadB.
- 3-Oxohexanoyl-CoA + Coenzyme A => Acetyl-CoA + Butanoyl-CoA in the cytosol. Acetyl-CoA C-acyltransferase (butanoyl-CoA) (r) (EC 2.3.1.9, 2.3.1.16), encoded by fadA or yfcY or KPN_01540 or 16870_8_36_00858 or paaJ.
- 3-Oxohexanoyl-CoA + Coenzyme A => Acetyl-CoA + Butanoyl-CoA in the cytosol. 3-ketoacyl-CoA thiolase, encoded by fadA or yfcY.
- 3-Oxohexanoyl-CoA + H+ + Nicotinamide adenine dinucleotide - reduced <=> (S)-3-Hydroxyhexanoyl-CoA + Nicotinamide adenine dinucleotide in the cytosol. 3-hydroxyacyl-CoA dehydrogenase (3-oxohexanoyl-CoA) (EC 1.1.1.35, 1.1.1.211), encoded by fadB or yfcX.
- (S)-3-Hydroxyoctanoyl-CoA + Nicotinamide adenine dinucleotide => 3-Oxooctanoyl-CoA + H+ + Nicotinamide adenine dinucleotide - reduced in the cytosol. 3-hydroxyacyl-CoA dehydrogenase (3-oxooctanoyl-CoA) (EC 1.1.1.35, 1.1.1.211), encoded by fadB or yfcX.
- 3-Oxooctanoyl-CoA + Coenzyme A => Acetyl-CoA + Hexanoyl-CoA (n-C6:0CoA) in the cytosol. Acetyl-CoA C-acyltransferase (hexanoyl-CoA) (r) (EC 2.3.1.9), encoded by fadA or yfcY or KPN_01540 or 16870_8_36_00858 or paaJ.
- 3-Oxooctanoyl-CoA + Coenzyme A => Acetyl-CoA + Hexanoyl-CoA (n-C6:0CoA) in the cytosol. 3-ketoacyl-CoA thiolase, encoded by yfcY or fadA.
- 3-Oxooctanoyl-CoA + H+ + Nicotinamide adenine dinucleotide - reduced <=> (S)-3-Hydroxyoctanoyl-CoA + Nicotinamide adenine dinucleotide in the cytosol. 3-hydroxyacyl-CoA dehydrogenase (3-oxooctanoyl-CoA) (EC 1.1.1.35, 1.1.1.211), encoded by fadB or yfcX.
- (S)-3-Hydroxydecanoyl-CoA + Nicotinamide adenine dinucleotide => 3-Oxodecanoyl-CoA + H+ + Nicotinamide adenine dinucleotide - reduced in the cytosol. 3-hydroxyacyl-CoA dehydrogenase (3-oxodecanoyl-CoA) (EC 1.1.1.35, 1.1.1.211), encoded by fadB or yfcX.
- 3-Oxodecanoyl-CoA + Coenzyme A => Acetyl-CoA + Octanoyl-CoA (n-C8:0CoA) in the cytosol. Acetyl-CoA C-acyltransferase (octanoyl-CoA) (r) (EC 2.3.1.9, 2.3.1.16), encoded by fadA or yfcY or KPN_01540 or 16870_8_36_00858 or paaJ.
- 3-Oxodecanoyl-CoA + Coenzyme A => Acetyl-CoA + Octanoyl-CoA (n-C8:0CoA) in the cytosol. 3-ketoacyl-CoA thiolase, encoded by yfcY or fadA.
- 3-Oxodecanoyl-CoA + H+ + Nicotinamide adenine dinucleotide - reduced <=> (S)-3-Hydroxydecanoyl-CoA + Nicotinamide adenine dinucleotide in the cytosol. 3-hydroxyacyl-CoA dehydrogenase (3-oxodecanoyl-CoA) (EC 1.1.1.35, 1.1.1.211), encoded by fadB or yfcX.
- (S)-3-Hydroxydodecanoyl-CoA + Nicotinamide adenine dinucleotide => 3-Oxododecanoyl-CoA + H+ + Nicotinamide adenine dinucleotide - reduced in the cytosol. 3-hydroxyacyl-CoA dehydrogenase (3-oxododecanoyl-CoA) (EC 1.1.1.35, 1.1.1.211), encoded by fadB or yfcX.
- 3-Oxododecanoyl-CoA + Coenzyme A => Acetyl-CoA + Decanoyl-CoA (n-C10:0CoA) in the cytosol. Acetyl-CoA C-acyltransferase (decanoyl-CoA) (r) (EC 2.3.1.9), encoded by fadA or yfcY or KPN_01540 or 16870_8_36_00858 or paaJ.
- 3-Oxododecanoyl-CoA + Coenzyme A => Acetyl-CoA + Decanoyl-CoA (n-C10:0CoA) in the cytosol. 3-ketoacyl-CoA thiolase, encoded by yfcY or fadA.
- 3-Oxododecanoyl-CoA + H+ + Nicotinamide adenine dinucleotide - reduced <=> (S)-3-Hydroxydodecanoyl-CoA + Nicotinamide adenine dinucleotide in the cytosol. 3-hydroxyacyl-CoA dehydrogenase (3-oxododecanoyl-CoA) (EC 1.1.1.35, 1.1.1.211), encoded by fadB or yfcX.
- (S)-3-Hydroxytetradecanoyl-CoA + Nicotinamide adenine dinucleotide => 3-Oxotetradecanoyl-CoA + H+ + Nicotinamide adenine dinucleotide - reduced in the cytosol. 3-hydroxyacyl-CoA dehydrogenase (3-oxotetradecanoyl-CoA) (EC 1.1.1.35, 1.1.1.211), encoded by fadB or yfcX.
- 3-Oxotetradecanoyl-CoA + Coenzyme A => Acetyl-CoA + Dodecanoyl-CoA (n-C12:0CoA) in the cytosol. Acetyl-CoA C-acyltransferase (dodecanoyl-CoA) (r) (EC 2.3.1.9, 2.3.1.16), encoded by fadA or yfcY or KPN_01540 or 16870_8_36_00858 or paaJ.
- 3-Oxotetradecanoyl-CoA + Coenzyme A => Acetyl-CoA + Dodecanoyl-CoA (n-C12:0CoA) in the cytosol. 3-ketoacyl-CoA thiolase, encoded by fadA or yfcY.
- 3-Oxotetradecanoyl-CoA + H+ + Nicotinamide adenine dinucleotide - reduced <=> (S)-3-Hydroxytetradecanoyl-CoA + Nicotinamide adenine dinucleotide in the cytosol. 3-hydroxyacyl-CoA dehydrogenase (3-oxotetradecanoyl-CoA) (EC 1.1.1.35, 1.1.1.211), encoded by fadB or yfcX.
- (S)-3-Hydroxyhexadecanoyl-CoA + Nicotinamide adenine dinucleotide => 3-Oxohexadecanoyl-CoA + H+ + Nicotinamide adenine dinucleotide - reduced in the cytosol. 3-hydroxyacyl-CoA dehydrogenase (3-oxohexadecanoyl-CoA) (EC 1.1.1.35, 1.1.1.211), encoded by yfcX or fadB.
- 3-Oxohexadecanoyl-CoA + Coenzyme A => Acetyl-CoA + Tetradecanoyl-CoA (n-C14:0CoA) in the cytosol. Acetyl-CoA C-acyltransferase (tetradecanoyl-CoA) (r) (EC 2.3.1.9, 2.3.1.16, 2.3.1.155), encoded by fadA or yfcY or KPN_01540 or 16870_8_36_00858 or paaJ.
- 3-Oxohexadecanoyl-CoA + Coenzyme A => Acetyl-CoA + Tetradecanoyl-CoA (n-C14:0CoA) in the cytosol. 3-ketoacyl-CoA thiolase, encoded by fadA or yfcY.
- 3-Oxohexadecanoyl-CoA + H+ + Nicotinamide adenine dinucleotide - reduced <=> (S)-3-Hydroxyhexadecanoyl-CoA + Nicotinamide adenine dinucleotide in the cytosol. 3-hydroxyacyl-CoA dehydrogenase (3-oxohexadecanoyl-CoA) (EC 1.1.1.35, 1.1.1.211), encoded by fadB or yfcX.
- (S)-3-Hydroxyoctadecanoyl-CoA + Nicotinamide adenine dinucleotide => 3-Oxooctadecanoyl-CoA + H+ + Nicotinamide adenine dinucleotide - reduced in the cytosol. 3-hydroxyacyl-CoA dehydrogenase (3-oxooctadecanoyl-CoA) (EC 1.1.1.35), encoded by fadB or yfcX.
- 3-Oxooctadecanoyl-CoA + Coenzyme A => Acetyl-CoA + Palmitoyl-CoA (n-C16:0CoA) in the cytosol. Acetyl-CoA acyltransferase (hexadecanoyl-CoA), (r), encoded by fadA or yfcY.
- 3-Oxooctadecanoyl-CoA + H+ + Nicotinamide adenine dinucleotide - reduced <=> (S)-3-Hydroxyoctadecanoyl-CoA + Nicotinamide adenine dinucleotide in the cytosol. 3-hydroxyacyl-CoA dehydrogenase (3-oxooctadecanoyl-CoA) peroxisomal (EC 1.1.1.35), encoded by fadB or yfcX.